One subsystem of Path2Models BMID000000141246, a genome-scale metabolic model of Plasmodium falciparum (isolate HB3): 12 reactions and 11 genes.
The model assigns no subsystems; reactions are grouped by the KEGG pathway of their KEGG reaction, so a group may be only a fragment of its pathway. Arrows are two-way because the pipeline did not curate directions.

reaction | equation | compartment | EC | gene rule | PMID
Acetyl-CoA:acetyl-CoA C-acetyltransferase | CoA + acetoacetyl-CoA(4-) <=> 2 acetyl-CoA(4-) | intracellular | 2.3.1.16, 2.3.1.9 | PFHG_03391 | -
R07603 | 2 H(+) + (S)-3-methyl-2-oxovalerate + Thiamine diphosphate <=> CO(2) + 2-Methyl-1-hydroxybutyl-TPP | intracellular | 1.2.4.4 | PFHG_02354 or PFHG_02753 or PFHG_01031 or PFHG_01039 | -
R07604 | H(+) + [Dihydrolipoyllysine-residue (2-methylpropanoyl)transferase] S-(2-methylbutanoyl)dihydrolipoyllysine + Thiamine diphosphate <=> 2-Methyl-1-hydroxybutyl-TPP + Enzyme N6-(lipoyl)lysine | intracellular | 1.2.4.4 | PFHG_02354 or PFHG_02753 or PFHG_01031 or PFHG_01039 | -
enzyme N6-(dihydrolipoyl)lysine:NAD+ oxidoreductase | H(+) + NADH(2-) + Enzyme N6-(lipoyl)lysine <=> dihydrolipoylprotein + NAD(+) | intracellular | 1.8.1.4 | PFHG_01031 or PFHG_02520 or PFHG_04508 or PFHG_01039 or PFHG_02354 or PFHG_02753 or PFHG_01505 or PFHG_04074 or PFHG_04361 | -
(S)-2-methylbutanoyl-CoA:enzyme N6-(dihydrolipoyl)lysine S-(2-methylbutanoyl)transferase | dihydrolipoylprotein + 2-methylbutanoyl-CoA <=> CoA + [Dihydrolipoyllysine-residue (2-methylpropanoyl)transferase] S-(2-methylbutanoyl)dihydrolipoyllysine | intracellular | 2.3.1.168 | PFHG_01039 or PFHG_01031 or PFHG_02354 or PFHG_02753 | -
2-methylpropanoyl-CoA:enzyme N6-(dihydrolipoyl)lysine S-(2-methylpropanoyl)transferase | dihydrolipoylprotein + isobutyryl-CoA <=> CoA + [Dihydrolipoyllysine-residue (2-methylpropanoyl)transferase] S-(2-methylpropanoyl)dihydrolipoyllysine | intracellular | 2.3.1.168 | PFHG_01039 | -
R07600 | H(+) + [Dihydrolipoyllysine-residue (2-methylpropanoyl)transferase] S-(2-methylpropanoyl)dihydrolipoyllysine + Thiamine diphosphate <=> 2-Methyl-1-hydroxypropyl-TPP + Enzyme N6-(lipoyl)lysine | intracellular | 1.2.4.4 | PFHG_02354 or PFHG_02753 | -
R07599 | 2 H(+) + 3-methyl-2-oxobutanoate + Thiamine diphosphate <=> CO(2) + 2-Methyl-1-hydroxypropyl-TPP | intracellular | 1.2.4.4 | PFHG_02354 or PFHG_02753 | -
R07601 | 2 H(+) + 4-methyl-2-oxopentanoate + Thiamine diphosphate <=> CO(2) + 3-Methyl-1-hydroxybutyl-TPP | intracellular | 1.2.4.4 | PFHG_02354 or PFHG_02753 | -
R07602 | H(+) + [Dihydrolipoyllysine-residue (2-methylpropanoyl)transferase] S-(3-methylbutanoyl)dihydrolipoyllysine + Thiamine diphosphate <=> 3-Methyl-1-hydroxybutyl-TPP + Enzyme N6-(lipoyl)lysine | intracellular | 1.2.4.4 | PFHG_02354 or PFHG_02753 | -
3-methylbutanoyl-CoA:enzyme N6-(dihydrolipoyl)lysine S-(3-methylbutanoyl)transferase | dihydrolipoylprotein + isovaleryl-CoA <=> CoA + [Dihydrolipoyllysine-residue (2-methylpropanoyl)transferase] S-(3-methylbutanoyl)dihydrolipoyllysine | intracellular | 2.3.1.168 | PFHG_01039 | -
(S)-3-Hydroxyisobutyryl-CoA hydrolase | H2O + (S)-3-hydroxyisobutyryl-CoA <=> H(+) + CoA + 3-hydroxy-2-isobutyrate | intracellular | 3.1.2.4 | PFHG_02270 | -

Genes: PFHG_01031, PFHG_02520, PFHG_04508, PFHG_01039, PFHG_02354, PFHG_02753, PFHG_01505, PFHG_04074, PFHG_04361, PFHG_03391, PFHG_02270

Subsystem: Valine, leucine and isoleucine degradation